# Cardiolipin Biosynthesis CL(14:0/22:6(4Z,7Z,10Z,13Z,16Z,19Z)/18:1(9Z)/16:0) (SMP0299416)

Organism: Mus musculus
Category: Metabolite Pathway / Metabolic

## Summary
Cardiolipin (CL) is an important component of the inner mitochondrial membrane where it constitutes about 20% of the total lipid composition. It is essential for the optimal function of numerous enzymes that are involved in mitochondrial energy metabolism (Wikipedia). Cardiolipin biosynthesis occurs mainly in the mitochondria, but there also exists an alternative synthesis route for CDP-diacylglycerol that takes place in the endoplasmic reticulum. This second route may supplement this pathway. All membrane-localized enzymes are coloured dark green in the image. First, dihydroxyacetone phosphate (or glycerone phosphate) from glycolysis is used by the cytosolic enzyme glycerol-3-phosphate dehydrogenase [NAD(+)] to synthesize sn-glycerol 3-phosphate. Second, the mitochondrial outer membrane enzyme glycerol-3-phosphate acyltransferase esterifies an acyl-group to the sn-1 position of sn-glycerol 3-phosphate to form 1-acyl-sn-glycerol 3-phosphate (lysophosphatidic acid or LPA). Third, the enzyme 1-acyl-sn-glycerol-3-phosphate acyltransferase converts LPA into phosphatidic acid (PA or 1,2-diacyl-sn-glycerol 3-phosphate) by esterifying an acyl-group to the sn-2 position of the glycerol backbone. PA is then transferred to the inner mitochondrial membrane to continue cardiolipin synthesis. Fourth, magnesium-dependent phosphatidate cytidylyltransferase catalyzes the conversion of PA into CDP-diacylglycerol. Fifth, CDP-diacylglycerol--glycerol-3-phosphate 3-phosphatidyltransferase synthesizes phosphatidylglycerophosphate (PGP). Sixth, phosphatidylglycerophosphatase and protein-tyrosine phosphatase dephosphorylates PGP to form phosphatidylglycerol (PG). Last, cardiolipin synthase catalyzes the synthesis of cardiolipin by transferring a phosphatidyl group from a second CDP-diacylglycerol to PG. It requires a divalent metal cation cofactor.

## References
PMID 3027100, PMID 3755721, PMID 3015943, PMID 1721057, PMID 16682971, PMID 16141072